One subsystem of Path2Models BMID000000140922, a genome-scale metabolic model of Thermococcus sp. (strain CGMCC 1.5172 / 4557): 25 reactions and 61 genes.
The model assigns no subsystems; reactions are grouped by the KEGG pathway of their KEGG reaction, so a group may be only a fragment of its pathway. Arrows are two-way because the pipeline did not curate directions.

reaction | equation | compartment | EC | gene rule | PMID
D-fructose-1,6-bisphosphate D-glyceraldehyde-3-phosphate-lyase (glycerone-phosphate-forming) | D-fructofuranose 1,6-bisphosphate(4-) <-> D-glyceraldehyde 3-phosphate + glycerone phosphate | intracellular | 4.1.2.13 | fba or fbp or MetaCyc_GHEX_105_MONOMER | -
D-Fructose-1,6-bisphosphate 1-phosphohydrolase | H2O + D-fructofuranose 1,6-bisphosphate(4-) <-> beta-D-fructofuranose 6-phosphate(2-) + phosphate | intracellular | 3.1.3.11 | fbp or GQS_RS04080 or pfkC or MetaCyc_GHEX_1612_MONOMER or MetaCyc_GHEX_2104_MONOMER | -
D-arabino-hex-3-ulose-6-phosphate isomerase | beta-D-fructofuranose 6-phosphate(2-) <-> D-arabino-hex-3-ulose 6-phosphate(2-) | intracellular | 5.3.1.27 | hxlAB | -
D-arabino-hex-3-ulose-6-phosphate formaldehyde-lyase (D-ribulose-5-phosphate-forming) | D-ribulose 5-phosphate(2-) + formaldehyde <-> D-arabino-hex-3-ulose 6-phosphate(2-) | intracellular | 4.1.2.-, 4.1.2.43 | hxlAB or MetaCyc_GHEX_716_MONOMER | -
ATP:D-fructose-6-phosphate 1-phosphotransferase | H(+) + D-fructofuranose 1,6-bisphosphate(4-) + ADP <-> ATP + beta-D-fructofuranose 6-phosphate(2-) | intracellular | 2.7.1.11 | GQS_RS04080 or fbp or pfkC | -
O-phospho-L-serine phosphohydrolase | H2O + O-phospho-L-serine <-> L-serine + phosphate | intracellular | 3.1.3.2, 3.1.3.26, 3.1.3.3, 3.1.3.8 | GQS_RS09730 or MetaCyc_GHEX_1975_MONOMER | -
5,10-Methylenetetrahydrofolate:glycine hydroxymethyltransferase | (6R)-5,10-methylenetetrahydrofolate + H2O + glycine <-> L-serine + (6S)-5,6,7,8-tetrahydrofolate | intracellular | 2.1.2.1 | glyA or gcvT or MetaCyc_GHEX_165_MONOMER | -
5,10-methylenetetrahydromethanopterin:glycine hydroxymethyltransferase | H2O + glycine + 5,10-methylenetetrahydromethanopterin(3-) <-> L-serine + 5,6,7,8-tetrahydromethanopterin(3-) | intracellular | 2.1.2.-, 2.1.2.1 | glyA | -
L-Serine:glyoxylate aminotransferase | L-serine + glyoxylate <-> glycine + 3-hydroxypyruvate | intracellular | 2.6.1.45 | glyA | -
D-Glycerate:NAD+ 2-oxidoreductase | H(+) + NADH(2-) + 3-hydroxypyruvate <-> D-glycerate + NAD(+) | intracellular | 1.1.1.26, 1.1.1.29, 1.1.1.79, 1.1.1.81 | MetaCyc_GHEX_1950_MONOMER | -
ATP:(R)-glycerate 2-phosphotransferase | H(+) + 2-phospho-D-glycerate + ADP <-> D-glycerate + ATP | intracellular | 2.7.1.165, 2.7.1.31 | GQS_RS09605 or MetaCyc_GHEX_243_MONOMER | -
3-Phospho-D-glycerate:NAD+ 2-oxidoreductase | H(+) + NADH(2-) + 3-phospho-hydroxypyruvate <-> 3-phospho-D-glycerate + NAD(+) | intracellular | 1.1.1.95 | GQS_RS02180 or GQS_RS08180 or MetaCyc_GHEX_1665_MONOMER | -
2-Phospho-D-glycerate 2,3-phosphomutase | 3-phospho-D-glycerate <-> 2-phospho-D-glycerate | intracellular | 5.4.2.1, 5.4.2.4 | GQS_RS02955 or MetaCyc_GHEX_602_MONOMER | -
2-phospho-D-glycerate hydro-lyase (phosphoenolpyruvate-forming) | H2O + phosphoenolpyruvate <-> 2-phospho-D-glycerate | intracellular | 4.2.1.11 | GQS_RS04680 or eno or MetaCyc_GHEX_1500_MONOMER | -
Formate:NAD+ oxidoreductase | formate + NAD(+) <-> NADH(2-) + CO(2) | intracellular | 1.2.1.2 | fdhF or MetaCyc_GHEX_486_MONOMER or MetaCyc_GHEX_487_MONOMER or MetaCyc_GHEX_488_MONOMER or MetaCyc_GHEX_489_MONOMER or MetaCyc_GHEX_491_MONOMER or MetaCyc_GHEX_492_MONOMER or MetaCyc_GHEX_1188_MONOMER | -
pyruvate:ferredoxin 2-oxidoreductase (CoA-acetylating) | H(+) + CO(2) + reduced ferredoxin + acetyl-CoA(4-) <-> CoA + oxidized ferredoxin + pyruvate | intracellular | 1.2.7.-, 1.2.7.1 | porB or porA or porD or GQS_RS08115 or porA or GQS_RS08130 or GQS_RS06310 or GQS_RS06315 or GQS_RS06330 or GQS_RS06335 or GQS_RS06345 or MetaCyc_GHEX_1649_MONOMER or MetaCyc_GHEX_1650_MONOMER or MetaCyc_GHEX_1651_MONOMER or MetaCyc_GHEX_1655_MONOMER | -
ATP:pyruvate,water phosphotransferase | H2O + pyruvate + ATP <-> 2 H(+) + AMP + phosphoenolpyruvate + phosphate | intracellular | 2.7.9.2 | ppsA or pyk or MetaCyc_GHEX_882_MONOMER | -
phosphate:oxaloacetate carboxy-lyase (adding phosphate;phosphoenolpyruvate-forming) | H(+) + oxaloacetate + phosphate <-> CO(2) + H2O + phosphoenolpyruvate | intracellular | 4.1.1.31 | ppcA or GQS_RS03785 | -
Formylmethanofuran:(acceptor) oxidoreductase | 4 H(+) + methanofuranate(4-) + CO(2) + AH2 <-> N-formylmethanofuran(5-) + H2O + an oxidized electron acceptor | intracellular | 1.2.99.5 | GQS_RS08090 or MetaCyc_GHEX_1647_MONOMER | -
R08060 | N-formylmethanofuran(5-) + H2O <-> methanofuranate(4-) + formate | intracellular | 1.2.99.5 | GQS_RS08090 | -
formate:NADP+ oxidoreductase | formate + NADP(+) <-> CO(2) + NADPH | intracellular | 1.2.1.2, 1.2.1.43 | fdhF or MetaCyc_GHEX_1188_MONOMER | -
(S)-malate:NAD+ oxidoreductase | H(+) + NADH(2-) + oxaloacetate <-> NAD(+) + (S)-malate | intracellular | 1.1.1.299, 1.1.1.37, 1.1.1.38 | - | -
Hydrogen:Coenzyme F420 oxidoreductase | H(+) + reduced coenzyme F420 <-> H(+) + coenzyme gamma-F420-2(4-) + H2 | intracellular | 1.12.98.1 | GQS_RS02295 or GQS_RS02300 or GQS_RS02305 or MetaCyc_GHEX_470_MONOMER or MetaCyc_GHEX_471_MONOMER or MetaCyc_GHEX_472_MONOMER | -
3-Phosphoserine:2-oxoglutarate aminotransferase | 2-oxoglutarate + O-phospho-L-serine <-> 3-phospho-hydroxypyruvate + L-glutamate | intracellular | 2.6.1.52 | - | -
Acetate:CoA ligase (AMP-forming) | diphosphate(3-) + AMP + acetyl-CoA(4-) <-> CoA + acetate + ATP | intracellular | 6.2.1.1 | MetaCyc_GHEX_728_MONOMER | -

Subsystem: Methane metabolism